Path2Models BMID000000142528: Glucosinolate biosynthesis
Organism: Streptococcus suis (strain JS14)
3 reactions and 2 genes.
The model assigns no subsystems; reactions are grouped by the KEGG pathway of their KEGG reaction, so a group may be only a fragment of its pathway. Arrows are two-way because the pipeline did not curate directions.

1. L-Valine:2-oxoglutarate aminotransferase (MNXR32586_i), EC 2.6.1.42, 2.6.1.6
   3-methyl-2-oxobutanoate + L-glutamate <=> L-valine zwitterion + 2-oxoglutarate  (intracellular)
   Genes: SSUJS14_0855 or SSUJS14_0329

2. L-Isoleucine:2-oxoglutarate aminotransferase (MNXR31743_i), EC 2.6.1.42, 2.6.1.67
   2-oxoglutarate + L-isoleucine zwitterion <=> (S)-3-methyl-2-oxovalerate + L-glutamate  (intracellular)
   Genes: SSUJS14_0855

3. L-Leucine:2-oxoglutarate aminotransferase (MNXR31792_i), EC 2.6.1.42, 2.6.1.6, 2.6.1.67
   4-methyl-2-oxopentanoate + L-glutamate <=> L-leucine zwitterion + 2-oxoglutarate  (intracellular)
   Genes: SSUJS14_0855